One subsystem of Path2Models BMID000000140738, a genome-scale metabolic model of Yersinia pestis A1122: 1 reaction and 1 gene.
The model assigns no subsystems; reactions are grouped by the KEGG pathway of their KEGG reaction, so a group may be only a fragment of its pathway. Arrows are two-way because the pipeline did not curate directions.

reaction | equation | compartment | EC | gene rule | PMID
delta2-isopentenyl-diphosphate:tRNA isopentenyltransferase | Dimethylallyl diphosphate + polynucleotide <-> diphosphate(3-) + tRNA containing 6-isopentenyladenosine | intracellular | 2.5.1.75, 2.5.1.8 | A1122_03260 | -

Subsystem: Zeatin biosynthesis